One subsystem of Genome-scale model of Yarrowia lipolytica W29 (yhong075-sketch/iyali26_gem), a genome-scale metabolic model of Yarrowia lipolytica: 68 reactions and 33 genes.

1. 4PP-IP5 depyrophosphorylation to IP6, EC 3.6.1.52, 2.7.4.24
   H2O + 4-diphospho-1D-myo-inositol pentakisphosphate <-> phosphate + myo-inositol hexakisphosphate  (cytoplasm)
   Genes: YALI1_B17927g or COBRAProtein53

2. 5-diphosphoinositol-1,2,3,4,6-pentakisphosphate synthase, EC 2.7.4.21, 2.7.-.-
   myo-inositol hexakisphosphate + ATP -> 13 H+_p+1 + ADP + 5-diphospho-1D-myo-inositol pentakisphosphate  (cytoplasm)
   Genes: YALI1_F18897g

3. 5-diphosphoinositol-1,2,3,4,6-pentakisphosphate diphosphohydrolase, EC 3.6.1.52
   H2O + 5-diphospho-1D-myo-inositol pentakisphosphate + 13 H+_p+1 -> phosphate + myo-inositol hexakisphosphate  (cytoplasm)
   Genes: COBRAProtein53

4. 5PP-IP5 pyrophosphorylation to 4,5-PP2-IP4, EC 2.7.4.24
   13 H+_p+1 + phosphate + 5-diphospho-1D-myo-inositol pentakisphosphate <-> H2O + 4,5-bis(diphospho)-1D-myo-inositol tetrakisphosphate  (cytoplasm)
   Genes: YALI1_B17927g

5. 5PP-IP5 pyrophosphorylation to 5,6-PP2-IP4, EC 2.7.4.24
   13 H+_p+1 + phosphate + 5-diphospho-1D-myo-inositol pentakisphosphate <-> H2O + 5,6-bis(diphospho)-1D-myo-inositol tetrakisphosphate  (cytoplasm)
   Genes: YALI1_B17927g

6. diphosphoinositol-1,3,4,6-tetrakisphosphate diphosphohydrolase
   3 H2O + 5,6-bis(diphospho)-1D-myo-inositol tetrakisphosphate -> 6 H+_p+1 + 3 phosphate + myo-inositol 1,3,4,5,6-pentakisphosphate  (cytoplasm)
   Genes: COBRAProtein53

7. diphosphoinositol-1,3,4,6-tetrakisphosphate synthase, EC 2.7.1.158, 2.7.-.-
   5 H+_p+1 + 2 phosphate + ATP + myo-inositol 1,3,4,5,6-pentakisphosphate -> 2 H2O + ADP + 5,6-bis(diphospho)-1D-myo-inositol tetrakisphosphate  (cytoplasm)
   Genes: YALI1_F18897g

8. myo-inositol 1-phosphatase, EC 3.1.3.25
   H2O + 1D-myo-inositol 1-phosphate + 2 H+_p+1 -> phosphate + myo-inositol  (cytoplasm)
   Genes: YALI1_D05440g

9. 4PP-IP5 pyrophosphorylation to 4,5-PP2-IP4, EC 2.7.-.-
   4-diphospho-1D-myo-inositol pentakisphosphate + ATP -> 4,5-bis(diphospho)-1D-myo-inositol tetrakisphosphate + ADP  (cytoplasm)
   Genes: YALI1_F18897g

10. 6PP-IP5 depyrophosphorylation to IP6, EC 3.6.1.52, 2.7.4.24
   H2O + 6-diphospho-1D-myo-inositol pentakisphosphate -> phosphate + myo-inositol hexakisphosphate  (cytoplasm)
   Genes: YALI1_B17927g or COBRAProtein53

11. 6PP-IP5 pyrophosphorylation to 5,6-PP2-IP4, EC 2.7.-.-
   ATP + 6-diphospho-1D-myo-inositol pentakisphosphate -> ADP + 5,6-bis(diphospho)-1D-myo-inositol tetrakisphosphate  (cytoplasm)
   Genes: YALI1_F18897g

12. myo-inositol-1-phosphate synthase, EC 5.5.1.4
   D-glucose 6-phosphate -> 1D-myo-inositol 1-phosphate + 2 H+_p+1  (cytoplasm)
   Genes: YALI1_B05798g

13. phosphatidylinositol 3-kinase, EC 2.7.1.137
   ATP + 1-phosphatidyl-1D-myo-inositol -> 1-phosphatidyl-1D-myo-inositol 3-phosphate + ADP + H+_p+1  (vacuolar membrane)
   Genes: YALI1_F13097g or COBRAProtein584

14. 1-phosphatidylinositol-3-phosphate 5-kinase, EC 2.7.1.150
   1-phosphatidyl-1D-myo-inositol 3-phosphate + ATP -> 1-phosphatidyl-1D-myo-inositol 3,5-bisphosphate + ADP + H+_p+1  (vacuolar membrane)
   Genes: YALI1_E34425g

15. PI 3,5-P2 phosphatase
   1-phosphatidyl-1D-myo-inositol 3,5-bisphosphate + H2O -> 1-phosphatidyl-1D-myo-inositol 3-phosphate + phosphate  (vacuolar membrane)
   Genes: YALI1_E39248g and YALI1_B29562g

16. phosphatidylinositol 4-kinase, EC 2.7.1.67
   ATP + 1-phosphatidyl-1D-myo-inositol -> ADP + H+_p+1 + 1-phosphatidyl-1D-myo-inositol 4-phosphate  (vacuolar membrane)
   Genes: COBRAProtein899

17. lysoPI acyltransferase, ER membrane
   acyl-CoA + sn-2-acyl-1-lysophosphatidylinositol <-> CoA + 1-phosphatidyl-1D-myo-inositol  (endosomal membrane)
   Genes: YALI1_F04157g

18. PI 4,5-P2 phospholipase C, EC 3.1.4.11
   H2O + 1-phosphatidyl-1D-myo-inositol 4,5-bisphosphate -> H+_p+1 + diglyceride + 1D-myo-inositol 1,4,5-trisphosphate  (cytoplasm)
   Genes: YALI1_C05570g

19. PI 3-P phosphatase
   H2O + 1-phosphatidyl-1D-myo-inositol 3-phosphate -> phosphate + 1-phosphatidyl-1D-myo-inositol  (endosomal membrane)
   Genes: YALI1_D07665g

20. PI 3-P phosphatase
   H2O + 1-phosphatidyl-1D-myo-inositol 3-phosphate -> phosphate + 1-phosphatidyl-1D-myo-inositol  (Golgi membrane)
   Genes: YALI1_D07665g

21. inositolphosphotransferase, EC 4.6.1.13
   mannosylinositol phosphorylceramide A (C24) [Golgi apparatus] + 1-phosphatidyl-1D-myo-inositol [Golgi membrane] -> inositol phosphomannosylinositol phosphoceramide A (C24) [Golgi apparatus] + diglyceride [Golgi membrane]
   Genes: YALI1_E19647g Closed in the default model.

22. inositolphosphotransferase, EC 4.6.1.13
   mannosylinositol phosphorylceramide A (C26) [Golgi apparatus] + 1-phosphatidyl-1D-myo-inositol [Golgi membrane] -> inositol phosphomannosylinositol phosphoceramide A (C26) [Golgi apparatus] + diglyceride [Golgi membrane]
   Genes: YALI1_E19647g Closed in the default model.

23. inositolphosphotransferase, EC 4.6.1.13
   mannosylinositol phosphorylceramide B' (C24) [Golgi apparatus] + 1-phosphatidyl-1D-myo-inositol [Golgi membrane] -> inositol phosphomannosylinositol phosphoceramide B' (C24) [Golgi apparatus] + diglyceride [Golgi membrane]
   Genes: YALI1_E19647g Closed in the default model.

24. Reaction
   mannosylinositol phosphorylceramide B' (C24) + 1D-myo-inositol 1-phosphate + 2 H+_p+1 <-> inositol phosphomannosylinositol phosphoceramide B' (C24) + H2O  (Golgi apparatus)
   Genes: COBRAProtein990

25. inositolphosphotransferase, EC 4.6.1.13
   mannosylinositol phosphorylceramide B' (C26) [Golgi apparatus] + 1-phosphatidyl-1D-myo-inositol [Golgi membrane] -> inositol phosphomannosylinositol phosphoceramide B' (C26) [Golgi apparatus] + diglyceride [Golgi membrane]
   Genes: YALI1_E19647g Closed in the default model.

26. inositolphosphotransferase, EC 4.6.1.13
   mannosylinositol phosphorylceramide B (C24) [Golgi apparatus] + 1-phosphatidyl-1D-myo-inositol [Golgi membrane] -> inositol phosphomannosylinositol phosphoceramide B (C24) [Golgi apparatus] + diglyceride [Golgi membrane]
   Genes: YALI1_E19647g Closed in the default model.

27. inositolphosphotransferase, EC 4.6.1.13
   mannosylinositol phosphorylceramide B (C26) [Golgi apparatus] + 1-phosphatidyl-1D-myo-inositol [Golgi membrane] -> inositol phosphomannosylinositol phosphoceramide B (C26) [Golgi apparatus] + diglyceride [Golgi membrane]
   Genes: YALI1_E19647g Closed in the default model.

28. inositolphosphotransferase, EC 4.6.1.13
   mannosylinositol phosphorylceramide C (C24) [Golgi apparatus] + 1-phosphatidyl-1D-myo-inositol [Golgi membrane] -> inositol phosphomannosylinositol phosphoceramide C (C24) [Golgi apparatus] + diglyceride [Golgi membrane]
   Genes: YALI1_E19647g Closed in the default model.

29. inositolphosphotransferase, EC 4.6.1.13
   mannosylinositol phosphorylceramide C (C26) [Golgi apparatus] + 1-phosphatidyl-1D-myo-inositol [Golgi membrane] -> inositol phosphomannosylinositol phosphoceramide C (C26) [Golgi apparatus] + diglyceride [Golgi membrane]
   Genes: YALI1_E19647g Closed in the default model.

30. inositolphosphotransferase, EC 4.6.1.13
   mannosylinositol phosphorylceramide D (C24) [Golgi apparatus] + 1-phosphatidyl-1D-myo-inositol [Golgi membrane] -> inositol phosphomannosylinositol phosphoceramide D (C24) [Golgi apparatus] + diglyceride [Golgi membrane]
   Genes: YALI1_E19647g Closed in the default model.

31. inositolphosphotransferase, EC 4.6.1.13
   mannosylinositol phosphorylceramide D (C26) [Golgi apparatus] + 1-phosphatidyl-1D-myo-inositol [Golgi membrane] -> inositol phosphomannosylinositol phosphoceramide D (C26) [Golgi apparatus] + diglyceride [Golgi membrane]
   Genes: YALI1_E19647g Closed in the default model.

32. IPC synthase, EC 4.6.1.13
   ceramide-2'-(C24) [Golgi apparatus] + 1-phosphatidyl-1D-myo-inositol [Golgi membrane] -> diglyceride [Golgi membrane] + inositol-P-ceramide B'-(C24) [Golgi apparatus]
   Genes: YALI1_E19647g Closed in the default model.

33. IPC synthase, EC 4.6.1.13
   ceramide-2'-(C26) [Golgi apparatus] + 1-phosphatidyl-1D-myo-inositol [Golgi membrane] -> diglyceride [Golgi membrane] + inositol-P-ceramide B'-(C26) [Golgi apparatus]
   Genes: YALI1_E19647g Closed in the default model.

34. IPC synthase, EC 4.6.1.13
   ceramide-3-(C24) [Golgi apparatus] + 1-phosphatidyl-1D-myo-inositol [Golgi membrane] -> diglyceride [Golgi membrane] + inositol-P-ceramide C-(C24) [Golgi apparatus]
   Genes: YALI1_E19647g Closed in the default model.

35. IPC synthase, EC 4.6.1.13
   ceramide-3-(C26) [Golgi apparatus] + 1-phosphatidyl-1D-myo-inositol [Golgi membrane] -> diglyceride [Golgi membrane] + inositol-P-ceramide C-(C26) [Golgi apparatus]
   Genes: YALI1_E19647g Closed in the default model.

36. IPC synthase, EC 4.6.1.13
   ceramide-1-(C24) [Golgi apparatus] + 1-phosphatidyl-1D-myo-inositol [Golgi membrane] -> diglyceride [Golgi membrane] + inositol-P-ceramide A-(C24) [Golgi apparatus]
   Genes: YALI1_E19647g Closed in the default model.

37. IPC synthase, EC 4.6.1.13
   ceramide-1-(C26) [Golgi apparatus] + 1-phosphatidyl-1D-myo-inositol [Golgi membrane] -> diglyceride [Golgi membrane] + inositol-P-ceramide A-(C26) [Golgi apparatus]
   Genes: YALI1_E19647g Closed in the default model.

38. IPC synthase, EC 4.6.1.13
   ceramide-2-(C24) [Golgi apparatus] + 1-phosphatidyl-1D-myo-inositol [Golgi membrane] -> diglyceride [Golgi membrane] + inositol-P-ceramide B-(C24) [Golgi apparatus]
   Genes: YALI1_E19647g Closed in the default model.

39. IPC synthase, EC 4.6.1.13
   ceramide-2-(C26) [Golgi apparatus] + 1-phosphatidyl-1D-myo-inositol [Golgi membrane] -> diglyceride [Golgi membrane] + inositol-P-ceramide B-(C26) [Golgi apparatus]
   Genes: YALI1_E19647g Closed in the default model.

40. IPC synthase, EC 4.6.1.13
   ceramide-4-(C24) [Golgi apparatus] + 1-phosphatidyl-1D-myo-inositol [Golgi membrane] -> diglyceride [Golgi membrane] + inositol-P-ceramide D-(C24) [Golgi apparatus]
   Genes: YALI1_E19647g Closed in the default model.

41. IPC synthase, EC 4.6.1.13
   ceramide-4-(C26) [Golgi apparatus] + 1-phosphatidyl-1D-myo-inositol [Golgi membrane] -> diglyceride [Golgi membrane] + inositol-P-ceramide D-(C26) [Golgi apparatus]
   Genes: YALI1_E19647g Closed in the default model.

42. phosphatidylinositol 4-kinase, EC 2.7.1.67
   ATP + 1-phosphatidyl-1D-myo-inositol -> H+_p+1 + ADP + 1-phosphatidyl-1D-myo-inositol 4-phosphate  (Golgi membrane)
   Genes: YALI1_B03719g or YALI1_E18242g

43. PI 4-P phosphatase
   H2O + 1-phosphatidyl-1D-myo-inositol 4-phosphate -> phosphate + 1-phosphatidyl-1D-myo-inositol  (Golgi membrane)
   Genes: YALI1_D07665g

44. PI 3,5-P2 phosphatase, EC 3.1.3.36
   H2O + 1-phosphatidyl-1D-myo-inositol 3,5-bisphosphate -> phosphate + 1-phosphatidyl-1D-myo-inositol 3-phosphate  (cytoplasm)
   Genes: YALI1_D08205g

45. PI 3-P phosphatase, EC 3.1.3.36
   H2O + 1-phosphatidyl-1D-myo-inositol 3-phosphate -> phosphate + 1-phosphatidyl-1D-myo-inositol  (cytoplasm)
   Genes: YALI1_D08205g or COBRAProtein918

46. 1-Phosphatidyl-D-myo-inositol inositolphosphohydrolase, EC 4.6.1.13, 3.1.4.11, 3.1.4.3
   H2O + 1-phosphatidyl-1D-myo-inositol -> 2 H+_p+1 + 1D-myo-inositol 1-phosphate + 1,2-Diacyl-sn-glycerol  (cytoplasm)
   Genes: YALI1_D13510g

47. PI 4,5-P2 phosphatase, EC 3.1.3.36
   H2O + 1-phosphatidyl-1D-myo-inositol 4,5-bisphosphate -> phosphate + 1-phosphatidyl-1D-myo-inositol 4-phosphate  (cytoplasm)
   Genes: YALI1_D08205g

48. PI 4-P phosphatase, EC 3.1.3.36
   H2O + 1-phosphatidyl-1D-myo-inositol 4-phosphate -> phosphate + 1-phosphatidyl-1D-myo-inositol  (cytoplasm)
   Genes: YALI1_D08205g

49. PI 4,5-P2 phosphatase
   H2O + 1-phosphatidyl-1D-myo-inositol 4,5-bisphosphate -> phosphate + 1-phosphatidyl-1D-myo-inositol 4-phosphate  (endosomal membrane)
   Genes: YALI1_F16045g

50. PI 4-P phosphatase
   H2O + 1-phosphatidyl-1D-myo-inositol 4-phosphate -> phosphate + 1-phosphatidyl-1D-myo-inositol  (endosomal membrane)
   Genes: YALI1_D07665g

51. phosphatidylinositol 4-kinase, EC 2.7.1.67
   ATP + 1-phosphatidyl-1D-myo-inositol -> H+_p+1 + ADP + 1-phosphatidyl-1D-myo-inositol 4-phosphate  (nucleus)
   Genes: YALI1_B03719g

52. phosphatidylinositol-4-phosphate 5-kinase, EC 2.7.1.68
   ATP + 1-phosphatidyl-1D-myo-inositol 4-phosphate -> H+_p+1 + ADP + 1-phosphatidyl-1D-myo-inositol 4,5-bisphosphate  (nucleus)
   Genes: YALI1_F30903g

53. PI 4,5-P2 phospholipase C, EC 3.1.4.11
   H2O + 1-phosphatidyl-1D-myo-inositol 4,5-bisphosphate -> H+_p+1 + 1D-myo-inositol 1,4,5-trisphosphate + diglyceride  (nucleus)
   Genes: YALI1_C05570g

54. inositol-1,3,4,5,6-pentakisphosphate 2-kinase, EC 2.7.1.158
   ATP + H+_p+1 + myo-inositol 1,3,4,5,6-pentakisphosphate -> ADP + myo-inositol hexakisphosphate  (nucleus)
   Genes: COBRAProtein446

55. inositol-1,3,4,5-triphosphate 6-kinase, nucleus, EC 2.7.-.-
   ATP + H+_p+1 + 1D-myo-inositol 1,3,4,5-tetrakisphosphate -> myo-inositol 1,3,4,5,6-pentakisphosphate + ADP  (nucleus)
   Genes: YALI1_B14978g

56. inositol-1,4,5,6- tetrakisphosphate 3-kinase, nucleus, EC 2.7.1.151, 2.7.-.-
   ATP + H+_p+1 + 1D-myo-inositol 1,4,5,6-tetrakisphosphate -> myo-inositol 1,3,4,5,6-pentakisphosphate + ADP  (nucleus)
   Genes: YALI1_B14978g

57. inositol-1,4,5-triphosphate 6-kinase, nucleus, EC 2.7.1.151, 2.7.-.-
   ATP + 1D-myo-inositol 1,4,5-trisphosphate -> 8 H+_p+1 + ADP + 1D-myo-inositol 1,4,5,6-tetrakisphosphate  (nucleus)
   Genes: YALI1_B14978g

58. inositol-1,4,5-trisphosphate 3-kinase, nucleus, EC 2.7.1.127, 2.7.-.-
   ATP + 1D-myo-inositol 1,4,5-trisphosphate -> 8 H+_p+1 + ADP + 1D-myo-inositol 1,3,4,5-tetrakisphosphate  (nucleus)
   Genes: YALI1_B14978g

59. Reaction, EC 3.1.1.5
   sn-glycero-3-phosphocholine + fatty acid -> 1-acylglycerophosphocholine  (extracellular)
   Genes: YALI1_F25649g or YALI1_F18979g or YALI1_E19263g or YALI1_D10495g or COBRAProtein910

60. Reaction
   GDP-alpha-D-mannose + inositol-P-ceramide B' (C24) <-> mannosylinositol phosphorylceramide B' (C24)  (Golgi apparatus)
   Genes: COBRAProtein989

61. 1-phosphatidylinositol-3-phosphate 5-kinase, EC 2.7.1.150, 2.7.1.68
   1-phosphatidyl-1D-myo-inositol 3-phosphate + ATP -> 1-phosphatidyl-1D-myo-inositol 3,5-bisphosphate + ADP + H+_p+1  (endosome)
   Genes: YALI1_F30903g

62. PI 3,5-P2 phosphatase, EC 3.1.3.36
   1-phosphatidyl-1D-myo-inositol 3,5-bisphosphate + H2O -> 1-phosphatidyl-1D-myo-inositol 3-phosphate + phosphate  (endosome)
   Genes: YALI1_D08205g

63. PI 3-P phosphatase, EC 3.1.3.36
   1-phosphatidyl-1D-myo-inositol 3-phosphate + H2O -> phosphate + 1-phosphatidyl-1D-myo-inositol  (endosome)
   Genes: YALI1_D08205g

64. phosphatidylinositol 4-kinase, EC 2.7.1.67
   ATP + 1-phosphatidyl-1D-myo-inositol -> ADP + H+_p+1 + 1-phosphatidyl-1D-myo-inositol 4-phosphate  (endosome)
   Genes: YALI1_E33150g or COBRAProtein899

65. phosphatidylinositol-4-phosphate 5-kinase, EC 2.7.1.68
   ATP + 1-phosphatidyl-1D-myo-inositol 4-phosphate -> ADP + H+_p+1 + 1-phosphatidyl-1D-myo-inositol 4,5-bisphosphate  (endosome)
   Genes: YALI1_F30903g

66. PI 4,5-P2 phosphatase, EC 3.1.3.36
   H2O + 1-phosphatidyl-1D-myo-inositol 4,5-bisphosphate -> phosphate + 1-phosphatidyl-1D-myo-inositol 4-phosphate  (endosome)
   Genes: YALI1_D08205g

67. PI 4-P phosphatase, EC 3.1.3.36
   H2O + 1-phosphatidyl-1D-myo-inositol 4-phosphate -> phosphate + 1-phosphatidyl-1D-myo-inositol  (endosome)
   Genes: YALI1_D08205g

68. PI phospholipase B, EC 3.1.1.5
   H2O + 1-phosphatidyl-1D-myo-inositol -> H+_p+1 + fatty acid + 1-acylglycerophosphoinositol  (endosome)
   Genes: YALI1_E19263g or YALI1_D10495g or COBRAProtein910 or COBRAProtein913

Genes: YALI1_E34425g, YALI1_F30903g, YALI1_B17927g, COBRAProtein53, YALI1_F18897g, COBRAProtein446, YALI1_B14978g, YALI1_D05440g, YALI1_B05798g, YALI1_F13097g, COBRAProtein584, COBRAProtein899, YALI1_E33150g, YALI1_F04157g, YALI1_E19263g, YALI1_D10495g, COBRAProtein910, COBRAProtein913, YALI1_C05570g, YALI1_D08205g, COBRAProtein918, YALI1_D07665g, YALI1_F16045g, YALI1_E39248g, YALI1_B29562g, YALI1_E19647g, YALI1_B03719g, YALI1_E18242g, YALI1_F25649g, YALI1_F18979g, COBRAProtein989, COBRAProtein990, YALI1_D13510g

Subsystem: Inositol phosphate metabolism